iFF708 (Sophlechim/Modelagem-in-silico-de-plataformas-microbianas-em-escala-gen-mica): Salvage pathways
Organism: Saccharomyces cerevisiae S288C
66 reactions and 18 genes.

reaction | equation | compartment | EC | gene rule | PMID
ADK2_1: Adenylate kinase 2 | AMP_C10H14N5O7P + ATP_C10H16N5O13P3 ⇌ 2 ADP_C10H15N5O10P2 | mitochondrion | 2.7.4.3 | ADK2 | -
ADK2_2: Adenylate kinase 2 | AMP_C10H14N5O7P + GTP_C10H16N5O14P3 ⇌ ADP_C10H15N5O10P2 + GDP_C10H15N5O11P2 | mitochondrion | 2.7.4.3 | ADK2 | -
ADK2_3: Adenylate kinase 2 | AMP_C10H14N5O7P + ITP_C10H15N4O14P3 ⇌ ADP_C10H15N5O10P2 + IDP_C10H14N4O11P2 | mitochondrion | 2.7.4.3 | ADK2 | -
U25_: 5'-nucleotidase | dTMP_C10H15N2O8P → phosphate_H3O4P + thymidine_C10H14N2O5 | cytosol | 3.1.3.5 | - | -
U22_: Uridine phosphorylase | uridine_C9H12N2O6 + phosphate_H3O4P ⇌ uracil_C4H4N2O2 + D-ribose 1-phosphate_C5H11O8P | cytosol | 2.4.2.3 | - | -
PNP1_7: Purine nucleoside phosphorylase | adenine_C5H5N5 + D-ribose 1-phosphate_C5H11O8P ⇌ adenosine_C10H13N5O4 + phosphate_H3O4P | cytosol | 2.4.2.1 | PNP1 | -
AAH1_1: Adenosine deaminase | adenosine_C10H13N5O4 → NH3_H3N + inosine_C10H12N4O5 | cytosol | 3.5.4.4 | AAH1 | -
U20_: Inosine kinase | ATP_C10H16N5O13P3 + inosine_C10H12N4O5 → IMP_C10H13N4O8P + ADP_C10H15N5O10P2 | cytosol | 2.7.1.73 | - | -
RNR3: Ribonucleoside-diphosphate reductase large chain 2 | thioredoxin dithiol_C6H9NO2S2R2 + ADP_C10H15N5O10P2 → thioredoxin disulfide_C6H7NO2S2R2 + dADP_C10H15N5O9P2 | cytosol | 1.17.4.1 | RNR3 | -
YNK1_7: Nucleoside diphosphate kinase | dADP_C10H15N5O9P2 + ATP_C10H16N5O13P3 ⇌ dATP_C10H16N5O12P3 + ADP_C10H15N5O10P2 | cytosol | 2.7.4.6 | YNK1 | -
YNK1_4: Nucleoside diphosphate kinase | dUDP_C9H14N2O11P2 + ATP_C10H16N5O13P3 ⇌ ADP_C10H15N5O10P2 + dUTP_C9H15N2O14P3 | cytosol | 2.7.4.6 | YNK1 | -
YNK1_3: Nucleoside diphosphate kinase | ATP_C10H16N5O13P3 + dGDP_C10H15N5O10P2 ⇌ dGTP_C10H16N5O13P3 + ADP_C10H15N5O10P2 | cytosol | 2.7.4.6 | YNK1 | -
YNK1_6: Nucleoside diphosphate kinase | dTDP_C10H16N2O11P2 + ATP_C10H16N5O13P3 ⇌ dTTP_C10H17N2O14P3 + ADP_C10H15N5O10P2 | cytosol | 2.7.4.6 | YNK1 | -
YNK1_5: Nucleoside diphosphate kinase | ATP_C10H16N5O13P3 + dCDP_C9H15N3O10P2 ⇌ dCTP_C9H16N3O13P3 + ADP_C10H15N5O10P2 | cytosol | 2.7.4.6 | YNK1 | -
YNK1_2: Nucleoside diphosphate kinase | ATP_C10H16N5O13P3 + CDP_C9H15N3O11P2 ⇌ CTP_C9H16N3O14P3 + ADP_C10H15N5O10P2 | cytosol | 2.7.4.6 | YNK1 | -
YNK1_1: Nucleoside diphosphate kinase | UDP_C9H14N2O12P2 + ATP_C10H16N5O13P3 ⇌ UTP_C9H15N2O15P3 + ADP_C10H15N5O10P2 | cytosol | 2.7.4.6 | YNK1 | -
YNK1_8: Nucleoside diphosphate kinase | GDP_C10H15N5O11P2 + ATP_C10H16N5O13P3 ⇌ GTP_C10H16N5O14P3 + ADP_C10H15N5O10P2 | cytosol | 2.7.4.6 | YNK1 | -
YNK1_9: Nucleoside diphosphate kinase | IDP_C10H14N4O11P2 + ATP_C10H16N5O13P3 ⇌ ADP_C10H15N5O10P2 + ITP_C10H15N4O14P3 | cytosol | 2.7.4.6 | YNK1 | -
ADK1_1: Adenylate kinase cytosolic | AMP_C10H14N5O7P + ATP_C10H16N5O13P3 ⇌ 2 ADP_C10H15N5O10P2 | cytosol | 2.7.4.3 | ADK1 | -
ADK1_2: Adenylate kinase cytosolic | GTP_C10H16N5O14P3 + AMP_C10H14N5O7P ⇌ GDP_C10H15N5O11P2 + ADP_C10H15N5O10P2 | cytosol | 2.7.4.3 | ADK1 | -
ADK1_3: Adenylate kinase cytosolic | AMP_C10H14N5O7P + ITP_C10H15N4O14P3 ⇌ IDP_C10H14N4O11P2 + ADP_C10H15N5O10P2 | cytosol | 2.7.4.3 | ADK1 | -
RNR1_1: Ribonucleoside-diphosphate reductase large chain 1 | thioredoxin dithiol_C6H9NO2S2R2 + ADP_C10H15N5O10P2 → thioredoxin disulfide_C6H7NO2S2R2 + dADP_C10H15N5O9P2 | cytosol | 1.17.4.1 | RNR1 | -
U19_: Adenylate kinase, dAMP kinase | dAMP_C10H14N5O6P + ATP_C10H16N5O13P3 ⇌ dADP_C10H15N5O9P2 + ADP_C10H15N5O10P2 | cytosol | 2.7.4.11 | - | -
URA6_2: Uridylate kinase | UMP_C9H13N2O9P + ATP_C10H16N5O13P3 ⇌ UDP_C9H14N2O12P2 + ADP_C10H15N5O10P2 | cytosol | 2.7.4.- | URA6 | -
URA6_3: Uridylate kinase | ATP_C10H16N5O13P3 + dUMP_C9H13N2O8P ⇌ dUDP_C9H14N2O11P2 + ADP_C10H15N5O10P2 | cytosol | 2.7.4.- | URA6 | -
RNR1_4: Ribonucleoside-diphosphate reductase large chain 1 | UDP_C9H14N2O12P2 + thioredoxin dithiol_C6H9NO2S2R2 → thioredoxin disulfide_C6H7NO2S2R2 + dUDP_C9H14N2O11P2 | cytosol | 1.17.4.1 | RNR1 | -
RNR1_2: Ribonucleoside-diphosphate reductase large chain 1 | GDP_C10H15N5O11P2 + thioredoxin dithiol_C6H9NO2S2R2 → thioredoxin disulfide_C6H7NO2S2R2 + dGDP_C10H15N5O10P2 | cytosol | 1.17.4.1 | RNR1 | -
U36_: Ribonucleoside-triphosphate reductase | GTP_C10H16N5O14P3 + thioredoxin dithiol_C6H9NO2S2R2 → thioredoxin disulfide_C6H7NO2S2R2 + dGTP_C10H16N5O13P3 | cytosol | 1.17.4.2 | - | -
U40_: Nucleoside triphosphatase | dGTP_C10H16N5O13P3 → 3 phosphate_H3O4P + deoxyguanosine_C10H13N5O4 | cytosol | 3.6.1.- | - | -
PNP1_5: Purine nucleoside phosphorylase | phosphate_H3O4P + deoxyguanosine_C10H13N5O4 ⇌ 2-deoxyribose 1-phosphate_C5H11O7P + guanine_C5H5N5O | cytosol | 2.4.2.1 | PNP1 | -
PNP1_3: Purine nucleoside phosphorylase | phosphate_H3O4P + deoxyinosine_C10H12N4O4 ⇌ hypoxanthine_C5H4N4O + 2-deoxyribose 1-phosphate_C5H11O7P | cytosol | 2.4.2.1 | PNP1 | -
PNP1_4: Purine nucleoside phosphorylase | deoxyadenosine_C10H13N5O3 + phosphate_H3O4P ⇌ adenine_C5H5N5 + 2-deoxyribose 1-phosphate_C5H11O7P | cytosol | 2.4.2.1 | PNP1 | -
AAH1_3: Adenosine deaminase | adenine_C5H5N5 → hypoxanthine_C5H4N4O + NH3_H3N | cytosol | 3.5.4.4 | AAH1 | -
HPT1_1: Hypoxanthine-guanine phosphoribosyltransferase | 5-phospho-alpha-D-ribose 1-diphosphate_C5H13O14P3 + hypoxanthine_C5H4N4O → IMP_C10H13N4O8P + diphosphate_H4O7P2 | cytosol | 2.4.2.8 | HPT1 | -
U32_: 5'-nucleotidase | IMP_C10H13N4O8P → phosphate_H3O4P + inosine_C10H12N4O5 | cytosol | 3.1.3.5 | - | -
PNP1_6: Purine nucleoside phosphorylase | hypoxanthine_C5H4N4O + D-ribose 1-phosphate_C5H11O8P ⇌ phosphate_H3O4P + inosine_C10H12N4O5 | cytosol | 2.4.2.1 | PNP1 | -
PNP1_8: Purine nucleoside phosphorylase | D-ribose 1-phosphate_C5H11O8P + guanine_C5H5N5O ⇌ phosphate_H3O4P + guanosine_C10H13N5O5 | cytosol | 2.4.2.1 | PNP1 | -
U21_: Guanosine kinase | ATP_C10H16N5O13P3 + guanosine_C10H13N5O5 → GMP_C10H14N5O8P + ADP_C10H15N5O10P2 | cytosol | 2.7.1.73 | - | -
U31_: 5'-nucleotidase | GMP_C10H14N5O8P → phosphate_H3O4P + guanosine_C10H13N5O5 | cytosol | 3.1.3.5 | - | -
URH1_1: Uridine nucleosidase | guanosine_C10H13N5O5 → D-ribose_C5H10O5 + guanine_C5H5N5O | cytosol | 3.2.2.3 | URH1 | -
HPT1_2: Hypoxanthine-guanine phosphoribosyltransferase | 5-phospho-alpha-D-ribose 1-diphosphate_C5H13O14P3 + guanine_C5H5N5O → GMP_C10H14N5O8P + diphosphate_H4O7P2 | cytosol | 2.4.2.8 | HPT1 | -
PNP1_9: Purine nucleoside phosphorylase | xanthine_C5H4N4O2 + D-ribose 1-phosphate_C5H11O8P ⇌ phosphate_H3O4P + xanthosine_C10H12N4O6 | cytosol | 2.4.2.1 | PNP1 | -
APT2: Adenine phosphoribosyltransferase 2 | 5-phospho-alpha-D-ribose 1-diphosphate_C5H13O14P3 + adenine_C5H5N5 → diphosphate_H4O7P2 + AMP_C10H14N5O7P | cytosol | 2.4.2.7 | APT2 | -
AMD1_2: AMP deaminase | AMP_C10H14N5O7P → adenine_C5H5N5 + D-ribose 5-phosphate_C5H11O8P | cytosol | 3.5.4.6 | AMD1 | -
APT1: Adenine phosphoribosyltransferase 1 | 5-phospho-alpha-D-ribose 1-diphosphate_C5H13O14P3 + adenine_C5H5N5 → diphosphate_H4O7P2 + AMP_C10H14N5O7P | cytosol | 2.4.2.7 | APT1 | -
YBR284W: Uncharacterized deaminase | AMP_C10H14N5O7P → adenine_C5H5N5 + D-ribose 5-phosphate_C5H11O8P | cytosol | 3.5.4.- | YBR284W | -
YJL070C: Uncharacterized deaminase | AMP_C10H14N5O7P → adenine_C5H5N5 + D-ribose 5-phosphate_C5H11O8P | cytosol | 3.5.4.- | YJL070C | -
U30_: 5'-nucleotidase | AMP_C10H14N5O7P → adenosine_C10H13N5O4 + phosphate_H3O4P | cytosol | 3.1.3.5 | - | -
URH1_2: Uridine nucleosidase | adenosine_C10H13N5O4 → adenine_C5H5N5 + D-ribose_C5H10O5 | cytosol | 3.2.2.3 | URH1 | -
YJR105WADO1: Adenosine kinase | adenosine_C10H13N5O4 + ATP_C10H16N5O13P3 → AMP_C10H14N5O7P + ADP_C10H15N5O10P2 | cytosol | 2.7.1.20 | ADO1 | -
U39_: Nucleoside triphosphatase | GTP_C10H16N5O14P3 → 3 phosphate_H3O4P + guanosine_C10H13N5O5 | cytosol | 3.6.1.- | - | -
U38_: Ribonucleoside-triphosphate reductase | thioredoxin dithiol_C6H9NO2S2R2 + UTP_C9H15N2O15P3 → thioredoxin disulfide_C6H7NO2S2R2 + dUTP_C9H15N2O14P3 | cytosol | 1.17.4.2 | - | -
U37_: Ribonucleoside-triphosphate reductase | CTP_C9H16N3O14P3 + thioredoxin dithiol_C6H9NO2S2R2 → thioredoxin disulfide_C6H7NO2S2R2 + dCTP_C9H16N3O13P3 | cytosol | 1.17.4.2 | - | -
DCD1_2: Deoxycytidylate deaminase | dCTP_C9H16N3O13P3 → NH3_H3N + dUTP_C9H15N2O14P3 | cytosol | 3.5.4.12 | DCD1 | -
U26_: 5'-nucleotidase | dAMP_C10H14N5O6P → deoxyadenosine_C10H13N5O3 + phosphate_H3O4P | cytosol | 3.1.3.5 | - | -
AAH1_2: Adenosine deaminase | deoxyadenosine_C10H13N5O3 → NH3_H3N + deoxyinosine_C10H12N4O4 | cytosol | 3.5.4.4 | AAH1 | -
U23_: CMP glycosylase | CMP_C9H14N3O8P → D-ribose 5-phosphate_C5H11O8P + cytosine_C4H5N3O | cytosol | 3.2.2.10 | - | -
U24_: 5'-nucleotidase | dUMP_C9H13N2O8P → deoxyuridine_C9H12N2O5 + phosphate_H3O4P | cytosol | 3.1.3.5 | - | -
XPT1: Xanthine phosphoribosyltransferase 1 | 5-phospho-alpha-D-ribose 1-diphosphate_C5H13O14P3 + xanthine_C5H4N4O2 → diphosphate_H4O7P2 + xanthosine 5'-phosphate_C10H13N4O9P | cytosol | 2.4.2.- | XPT1 | -
U33_: 5'-nucleotidase | xanthosine 5'-phosphate_C10H13N4O9P → phosphate_H3O4P + xanthosine_C10H12N4O6 | cytosol | 3.1.3.5 | - | -
U29_: 5'-nucleotidase | CMP_C9H14N3O8P → phosphate_H3O4P + cytidine_C9H13N3O5 | cytosol | 3.1.3.5 | - | -
U27_: 5'-nucleotidase | dGMP_C10H14N5O7P → phosphate_H3O4P + deoxyguanosine_C10H13N5O4 | cytosol | 3.1.3.5 | - | -
U28_: 5'-nucleotidase | dCMP_C9H14N3O7P → deoxycytidine_C9H13N3O4 + phosphate_H3O4P | cytosol | 3.1.3.5 | - | -
U34_: 5'-nucleotidase | UMP_C9H13N2O9P → uridine_C9H12N2O6 + phosphate_H3O4P | cytosol | 3.1.3.5 | - | -
U35_: Ribonucleoside-triphosphate reductase | thioredoxin dithiol_C6H9NO2S2R2 + ATP_C10H16N5O13P3 → thioredoxin disulfide_C6H7NO2S2R2 + dATP_C10H16N5O12P3 | cytosol | 1.17.4.2 | - | -
RNR1_3: Ribonucleoside-diphosphate reductase large chain 1 | thioredoxin dithiol_C6H9NO2S2R2 + CDP_C9H15N3O11P2 → thioredoxin disulfide_C6H7NO2S2R2 + dCDP_C9H15N3O10P2 | cytosol | 1.17.4.1 | RNR1 | -

Genes: ADK2, RNR3, AAH1, AMD1, YBR284W, URH1, XPT1, HPT1, YNK1, ADO1, YJL070C, PNP1, ADK1, DCD1, RNR1, URA6, APT2, APT1